Beta-alanine metabolism in Salmonella enterica subsp enterica serovar Typhimurium str T000240
Subsystem of AGORA2 Salmonella enterica subsp enterica serovar Typhimurium str T000240, a genome-scale metabolic model of Salmonella enterica subsp enterica serovar Typhimurium str T000240, version 2.01. It holds 9 reactions and 16 genes.

reaction | equation | compartment | EC | gene rule | PMID
1, 3-Diaminopropane:Oxygen Oxidoreductase (Deaminating) | trimethylenediaminium + Water + O2 -> beta-Aminopropion aldehyde + Hydrogen peroxide + Ammonium | cytosol | - | WP_001094307.1 | -
Beta-Aminopropion Aldehyde:NAD+ Oxidoreductase | beta-Aminopropion aldehyde + Water + Nicotinamide adenine dinucleotide -> beta-alanine + 2 proton + Nicotinamide adenine dinucleotide - reduced | cytosol | - | WP_001097680.1 or WP_000153505.1 or AX02_RS20755 | -
beta-Alanyl-N(pai)-methyl-L-histidine hydrolase | Anserine + Water <-> 3-Methylhistidine + beta-alanine | cytosol | - | WP_000444529.1 | -
N-(D-1-carboxyethyl)-beta-alanine:NAD+ oxidoreductase(beta-alanine-forming) | beta-Alanopine + Water + Nicotinamide adenine dinucleotide <-> beta-alanine + proton + Nicotinamide adenine dinucleotide - reduced + Pyruvate | cytosol | - | AX02_RS04225 or WP_000624379.1 | -
N-Acetyl-beta-alanine amidohydrolase | Water + N-Acetyl-beta-alanine <-> Acetate + beta-alanine | cytosol | - | WP_000271186.1 or AX02_RS07400 | -
Aminobutyraldehyde Dehydrogenase | 4-Aminobutanal + Water + Nicotinamide adenine dinucleotide -> 4-Aminobutanoate + 2 proton + Nicotinamide adenine dinucleotide - reduced | cytosol | 1.2.1.-, 1.2.1.19, 1.2.1.3 | (WP_001097680.1 or WP_000153505.1 or AX02_RS20755) or AX02_RS12140 or (WP_000799940.1 or WP_001289141.1 or AX02_RS22940) | -
4-Aminobutyraldehyde:nad[c]+ oxidoreductase | 4-Aminobutanal + Water + Nicotinamide adenine dinucleotide phosphate <-> 4-Aminobutanoate + 2 proton + Nicotinamide adenine dinucleotide phosphate - reduced | cytosol | 1.2.1.3 | AX02_RS20755 or WP_000153505.1 or WP_001097680.1 | -
Aspartate 1-Decarboxylase | L-aspartate + proton -> beta-alanine + Carbon dioxide | cytosol | 4.1.1.11, 4.1.1.15 | 718274.8.192.peg | -
beta-Alanyl-CoA cmmonia-lyase | beta-Alanyl-CoA <-> proton + Ammonium + acryloyl-CoA(4-) | cytosol | - | WP_001230051.1 or AX02_RS01265 | -

Genes: WP_001094307.1, WP_001097680.1, WP_000153505.1, AX02_RS20755, AX02_RS12140, WP_000799940.1, WP_001289141.1, AX02_RS22940, 718274.8.192.peg, WP_001230051.1, AX02_RS01265, WP_000444529.1, AX02_RS04225, WP_000624379.1, WP_000271186.1, AX02_RS07400